# Biosynthesis of secondary metabolites - Thermotoga sp. RQ7 (part 2 of 2)
KEGG pathway thr01110
Organism: Thermotoga sp. RQ7 (Prokaryotes > Bacteria > Thermotogota > Thermotoga)
Derived from the reference map by orthology, which does not show that the pathway is active here.

## Further reactions
Malonyl-CoA <=> Dodecanoyl-[acyl-carrier protein]. Malonyl-CoA + Acetyl-CoA <=> Dodecanoyl-[acyl-carrier protein] (R11671). Catalysed by 3-oxoacyl-[acyl-carrier protein] reductase: TRQ7_05995, TRQ7_08485; [acyl-carrier-protein] S-malonyltransferase: TRQ7_00660.
L-Aspartate <=> Oxaloacetate. L-Aspartate + 2-Oxoglutarate <=> Oxaloacetate + L-Glutamate (R00355, EC 2.6.1.1). Catalysed by aspartate aminotransferase: TRQ7_05865, TRQ7_08065.
Glycerone phosphate <=> sn-Glycerol 1-phosphate. sn-Glycerol 1-phosphate + NAD+ <=> Glycerone phosphate + NADH + H+ (R05679, EC 1.1.1.261). Catalysed by glycerol-1-phosphate dehydrogenase [NAD(P)+]: TRQ7_03400.
Glycerone phosphate <=> sn-Glycerol 1-phosphate. sn-Glycerol 1-phosphate + NADP+ <=> Glycerone phosphate + NADPH + H+ (R05680, EC 1.1.1.261). Catalysed by glycerol-1-phosphate dehydrogenase [NAD(P)+]: TRQ7_03400.
Pyruvate <=> Phosphoenolpyruvate. ATP + Pyruvate <=> ADP + Phosphoenolpyruvate (R00200, EC 2.7.1.40). Catalysed by pyruvate kinase: TRQ7_03855.
Pyruvate <=> Acetyl-CoA. Pyruvate + CoA + NAD+ <=> Acetyl-CoA + CO2 + NADH + H+ (R00209, EC 1.2.1.104). Catalysed by dihydrolipoyl dehydrogenase: TRQ7_03075.
Pyruvate <=> Acetyl-CoA. 2 Reduced ferredoxin + Acetyl-CoA + CO2 + 2 H+ <=> 2 Oxidized ferredoxin + Pyruvate + CoA (R01196, EC 1.2.7.1, 1.2.7.11). Catalysed by pyruvate ferredoxin oxidoreductase alpha subunit: porA (TRQ7_04880); pyruvate ferredoxin oxidoreductase beta subunit: TRQ7_04875; pyruvate ferredoxin oxidoreductase delta subunit: TRQ7_04885; pyruvate ferredoxin oxidoreductase gamma subunit: TRQ7_04890; 2-oxoglutarate/2-oxoacid ferredoxin oxidoreductase subunit alpha: TRQ7_00245, TRQ7_06170, TRQ7_08510; 2-oxoglutarate/2-oxoacid ferredoxin oxidoreductase subunit beta: TRQ7_02820, TRQ7_06175, TRQ7_08505.
L-Tyrosine <=> 3-(4-Hydroxyphenyl)pyruvate. L-Tyrosine + 2-Oxoglutarate <=> 3-(4-Hydroxyphenyl)pyruvate + L-Glutamate (R00734, EC 2.6.1.1, 2.6.1.9). Catalysed by aspartate aminotransferase: TRQ7_05865, TRQ7_08065; histidinol-phosphate aminotransferase: TRQ7_09120.
Dimethylallyl diphosphate <=> tRNA containing 6-isopentenyladenosine. Dimethylallyl diphosphate + tRNA adenine <=> Diphosphate + tRNA containing 6-isopentenyladenosine (R01122, EC 2.5.1.75). Catalysed by tRNA dimethylallyltransferase: TRQ7_02195.
Dimethylallyl diphosphate <=> 1-Hydroxy-2-methyl-2-butenyl 4-diphosphate. Dimethylallyl diphosphate + 2 Oxidized ferredoxin + H2O <=> 1-Hydroxy-2-methyl-2-butenyl 4-diphosphate + 2 Reduced ferredoxin + 2 H+ (R08210, EC 1.17.7.4). Catalysed by 4-hydroxy-3-methylbut-2-en-1-yl diphosphate reductase: TRQ7_06700.
2-Oxoglutarate <=> Succinyl-CoA. 2 Reduced ferredoxin + Succinyl-CoA + CO2 + 2 H+ <=> 2 Oxidized ferredoxin + 2-Oxoglutarate + CoA (R01197, EC 1.2.7.11, 1.2.7.3). Catalysed by 2-oxoglutarate/2-oxoacid ferredoxin oxidoreductase subunit alpha: TRQ7_00245, TRQ7_06170, TRQ7_08510; 2-oxoglutarate/2-oxoacid ferredoxin oxidoreductase subunit beta: TRQ7_02820, TRQ7_06175, TRQ7_08505; 2-oxoglutarate ferredoxin oxidoreductase subunit delta: TRQ7_00240, TRQ7_06165; 2-oxoglutarate ferredoxin oxidoreductase subunit gamma: TRQ7_02815, TRQ7_06180.
2-Oxoglutarate <=> Succinyl-CoA. 2-Oxoglutarate + CoA + NAD+ <=> Succinyl-CoA + CO2 + NADH + H+ (R08549, EC 1.2.1.105). Catalysed by dihydrolipoyl dehydrogenase: TRQ7_03075.
L-Glutamate <=> 2-Oxoglutarate. 2 L-Glutamate + NADP+ <=> L-Glutamine + 2-Oxoglutarate + NADPH + H+ (R00114, EC 1.4.1.13). Catalysed by glutamate synthase (NADPH) small chain: TRQ7_05510, TRQ7_08245.
L-Glutamate <=> L-Glutamyl 5-phosphate. ATP + L-Glutamate <=> ADP + L-Glutamyl 5-phosphate (R00239, EC 2.7.2.11). Catalysed by glutamate 5-kinase: TRQ7_03355.
L-Glutamate <=> N-Acetyl-L-glutamate. Acetyl-CoA + L-Glutamate <=> CoA + N-Acetyl-L-glutamate (R00259, EC 2.3.1.1). Catalysed by glutamate N-acetyltransferase / amino-acid N-acetyltransferase: TRQ7_07395.
N-Acetyl-L-glutamate <=> N-Acetyl-L-glutamate 5-phosphate. ATP + N-Acetyl-L-glutamate <=> ADP + N-Acetyl-L-glutamate 5-phosphate (R02649, EC 2.7.2.8). Catalysed by acetylglutamate kinase: TRQ7_07390.
3-Phospho-D-glycerate <=> 3-Phospho-D-glyceroyl phosphate. ATP + 3-Phospho-D-glycerate <=> ADP + 3-Phospho-D-glyceroyl phosphate (R01512, EC 2.7.2.3). Catalysed by phosphoglycerate kinase: pgk (TRQ7_01230).
3-Phospho-D-glycerate <=> 3-Phosphonooxypyruvate. 3-Phospho-D-glycerate + NAD+ <=> 3-Phosphonooxypyruvate + NADH + H+ (R01513, EC 1.1.1.95). Catalysed by D-3-phosphoglycerate dehydrogenase / 2-oxoglutarate reductase: TRQ7_03215.
L-Serine <=> Pyruvate. L-Serine <=> Pyruvate + Ammonia (R00220, EC 4.3.1.19). Catalysed by threonine dehydratase: TRQ7_02920.
L-Serine <=> O-Phospho-L-serine. O-Phospho-L-serine + H2O <=> L-Serine + Orthophosphate (R00582, EC 3.1.3.3). Catalysed by phosphoserine phosphatase: TRQ7_07585.
L-Homocysteine <=> L-Methionine. 5-Methyltetrahydrofolate + L-Homocysteine <=> Tetrahydrofolate + L-Methionine (R00946, EC 2.1.1.13). Catalysed by 5-methyltetrahydrofolate--homocysteine methyltransferase: TRQ7_03555.
2-(2'-Methylthio)ethylmalic acid <=> 3-(2'-Methylthio)ethylmalic acid (R08620, EC 4.2.1.170). Catalysed by 3-isopropylmalate/(R)-2-methylmalate dehydratase large subunit: TRQ7_02040, TRQ7_03370.
2-Oxo-5-methylthiopentanoic acid <=> Homomethionine. 2-Oxo-5-methylthiopentanoic acid + L-Amino acid <=> Homomethionine + 2-Oxo acid (R08622, EC 2.6.1.-). Catalysed by branched-chain amino acid aminotransferase: TRQ7_00485.
L-Homocysteine <=> L-Methionine. 5-Methyltetrahydropteroyltri-L-glutamate + L-Homocysteine <=> Tetrahydropteroyltri-L-glutamate + L-Methionine (R04405, EC 2.1.1.14). Catalysed by 5-methyltetrahydropteroyltriglutamate--homocysteine methyltransferase: TRQ7_07925.
D-Glycerate <=> 2-Phospho-D-glycerate. D-Glycerate + ATP <=> 2-Phospho-D-glycerate + ADP (R08572, EC 2.7.1.165). Catalysed by glycerate 2-kinase: TRQ7_07320.
2-Phospho-D-glycerate <=> Phosphoenolpyruvate. 2-Phospho-D-glycerate <=> Phosphoenolpyruvate + H2O (R00658, EC 4.2.1.11). Catalysed by enolase 1/2/3: eno (TRQ7_00250).
2-Phospho-D-glycerate <=> 3-Phospho-D-glycerate (R01518, EC 5.4.2.12). Catalysed by 2,3-bisphosphoglycerate-independent phosphoglycerate mutase: TRQ7_06255.
Ammonia <=> L-Glutamine. L-Glutamine + H2O <=> L-Glutamate + Ammonia (R00256, EC 3.5.1.2, 6.3.5.5). Catalysed by carbamoyl-phosphate synthase large subunit: TRQ7_00850, carB; carbamoyl-phosphate synthase small subunit: TRQ7_02020; phosphoribosylformylglycinamidine synthase subunit PurQ / glutaminase: TRQ7_08115.
L-Proline <=> (S)-1-Pyrroline-5-carboxylate. L-Proline + NAD+ <=> (S)-1-Pyrroline-5-carboxylate + NADH + H+ (R01248, EC 1.5.1.2). Catalysed by pyrroline-5-carboxylate reductase: TRQ7_01910.
L-Proline <=> (S)-1-Pyrroline-5-carboxylate. L-Proline + NADP+ <=> (S)-1-Pyrroline-5-carboxylate + NADPH + H+ (R01251, EC 1.5.1.2). Catalysed by pyrroline-5-carboxylate reductase: TRQ7_01910.
ATP + Glycerol <=> ADP + sn-Glycerol 3-phosphate (R00847, EC 2.7.1.30). Catalysed by glycerol kinase: glpK (TRQ7_06770).
Links Glycerol and Glycerone. Glycerol + NAD+ <=> Glycerone + NADH + H+ (R01034, EC 1.1.1.6). Catalysed by glycerol dehydrogenase: gldA (TRQ7_02735).
ADP <=> ATP. ATP + H2O <=> ADP + Orthophosphate (R00086, EC 3.6.1.15). Catalysed by nucleoside-triphosphatase: TRQ7_04775.
Phosphatidate <=> CDP-diacylglycerol. CTP + Phosphatidate <=> Diphosphate + CDP-diacylglycerol (R01799, EC 2.7.7.41). Catalysed by phosphatidate cytidylyltransferase: TRQ7_07455.
Phosphatidate <=> 1-Acyl-sn-glycerol 3-phosphate. Phosphatidate + CoA <=> 1-Acyl-sn-glycerol 3-phosphate + Acyl-CoA (R02241, EC 2.3.1.51). Catalysed by 1-acyl-sn-glycerol-3-phosphate acyltransferase: TRQ7_05840.
1,2-Diacyl-sn-glycerol <=> Phosphatidate. ATP + 1,2-Diacyl-sn-glycerol <=> ADP + Phosphatidate (R02240, EC 2.7.1.107). Catalysed by diacylglycerol kinase (ATP): TRQ7_02810.
L-Glutamate 5-semialdehyde <=> L-Glutamyl 5-phosphate. L-Glutamate 5-semialdehyde + Orthophosphate + NADP+ <=> L-Glutamyl 5-phosphate + NADPH + H+ (R03313, EC 1.2.1.41). Catalysed by glutamate-5-semialdehyde dehydrogenase: proA (TRQ7_03360).
N-Acetyl-L-glutamate 5-semialdehyde <=> N-Acetyl-L-glutamate 5-phosphate. N-Acetyl-L-glutamate 5-semialdehyde + Orthophosphate + NADP+ <=> N-Acetyl-L-glutamate 5-phosphate + NADPH + H+ (R03443, EC 1.2.1.38). Catalysed by N-acetyl-gamma-glutamyl-phosphate reductase: argC (TRQ7_07400).
L-Ornithine <=> Putrescine. L-Ornithine <=> Putrescine + CO2 (R00670, EC 4.1.1.17). Catalysed by ornithine decarboxylase: TRQ7_05465.
S-Adenosylmethioninamine + Putrescine <=> Spermidine. S-Adenosylmethioninamine + Putrescine <=> 5'-Methylthioadenosine + Spermidine (R01920, EC 2.5.1.16). Catalysed by spermidine synthase: TRQ7_01445.
sn-Glycerol 3-phosphate <=> Glycerone phosphate. sn-Glycerol 3-phosphate + NAD+ <=> Glycerone phosphate + NADH + H+ (R00842, EC 1.1.1.94). Catalysed by glycerol-3-phosphate dehydrogenase (NAD(P)+): gpsA (TRQ7_03090).
sn-Glycerol 3-phosphate <=> Glycerone phosphate. sn-Glycerol 3-phosphate + NADP+ <=> Glycerone phosphate + NADPH + H+ (R00844, EC 1.1.1.94). Catalysed by glycerol-3-phosphate dehydrogenase (NAD(P)+): gpsA.
sn-Glycerol 3-phosphate <=> Glycerone phosphate. sn-Glycerol 3-phosphate + FAD <=> Glycerone phosphate + FADH2 (R00848, EC 1.1.5.3). Catalysed by glycerol-3-phosphate dehydrogenase: TRQ7_06760.
sn-Glycerol 3-phosphate <=> 1-Acyl-sn-glycerol 3-phosphate. Acyl phosphate + sn-Glycerol 3-phosphate <=> 1-Acyl-sn-glycerol 3-phosphate + Orthophosphate (R12241, EC 2.3.1.275). Catalysed by acyl phosphate:glycerol-3-phosphate acyltransferase: TRQ7_04925, TRQ7_06685.
D-Ribulose 5-phosphate <=> D-Xylulose 5-phosphate (R01529, EC 5.1.3.1). Catalysed by ribulose-phosphate 3-epimerase: TRQ7_05965.
2-Polyprenyl-6-methoxy-1,4-benzoquinone <=> 2-Polyprenyl-3-methyl-6-methoxy-1,4-benzoquinone. 2-Polyprenyl-6-methoxy-1,4-benzoquinone + S-Adenosyl-L-methionine <=> 2-Polyprenyl-3-methyl-6-methoxy-1,4-benzoquinone + S-Adenosyl-L-homocysteine (R08774). Catalysed by demethylmenaquinone methyltransferase / 2-methoxy-6-polyprenyl-1,4-benzoquinol methylase: TRQ7_00890.
D-Fructose 6-phosphate <=> D-Fructose 1,6-bisphosphate. ATP + D-Fructose 6-phosphate <=> ADP + D-Fructose 1,6-bisphosphate (R00756, EC 2.7.1.11). Catalysed by 6-phosphofructokinase 1: TRQ7_03850; ATP-dependent phosphofructokinase / diphosphate-dependent phosphofructokinase: TRQ7_03380.
D-Fructose 1,6-bisphosphate <=> Glycerone phosphate + D-Glyceraldehyde 3-phosphate (R01068, EC 4.1.2.13). Catalysed by fructose-bisphosphate aldolase, class II: kbaY (TRQ7_03530); fructose-bisphosphate aldolase, class I: TRQ7_03325.
D-Glyceraldehyde 3-phosphate <=> Glycerone phosphate (R01015, EC 5.3.1.1). Catalysed by triosephosphate isomerase (TIM): tpiA (TRQ7_01225).
D-Glyceraldehyde 3-phosphate <=> 3-Phospho-D-glyceroyl phosphate. D-Glyceraldehyde 3-phosphate + Orthophosphate + NAD+ <=> 3-Phospho-D-glyceroyl phosphate + NADH + H+ (R01061, EC 1.2.1.12). Catalysed by glyceraldehyde 3-phosphate dehydrogenase (phosphorylating): TRQ7_01235.
D-Glyceraldehyde 3-phosphate + D-Fructose 6-phosphate <=> D-Erythrose 4-phosphate + D-Xylulose 5-phosphate. D-Fructose 6-phosphate + D-Glyceraldehyde 3-phosphate <=> D-Erythrose 4-phosphate + D-Xylulose 5-phosphate (R01067, EC 2.2.1.1). Catalysed by transketolase: TRQ7_06195.
D-Glyceraldehyde 3-phosphate + Sedoheptulose 7-phosphate <=> D-Xylulose 5-phosphate + D-Ribose 5-phosphate. Sedoheptulose 7-phosphate + D-Glyceraldehyde 3-phosphate <=> D-Ribose 5-phosphate + D-Xylulose 5-phosphate (R01641, EC 2.2.1.1). Catalysed by transketolase: TRQ7_06195.
D-Ribose 5-phosphate <=> 5-Phospho-alpha-D-ribose 1-diphosphate. ATP + D-Ribose 5-phosphate <=> AMP + 5-Phospho-alpha-D-ribose 1-diphosphate (R01049, EC 2.7.6.1). Catalysed by ribose-phosphate pyrophosphokinase: TRQ7_05570.
D-Ribose 5-phosphate <=> D-Ribulose 5-phosphate (R01056, EC 5.3.1.6). Catalysed by ribose 5-phosphate isomerase B: TRQ7_08905.
D-Glyceraldehyde 3-phosphate + Sedoheptulose 7-phosphate <=> D-Erythrose 4-phosphate + D-Fructose 6-phosphate. Sedoheptulose 7-phosphate + D-Glyceraldehyde 3-phosphate <=> D-Erythrose 4-phosphate + D-Fructose 6-phosphate (R08575, EC 2.2.1.2). Catalysed by transaldolase: TRQ7_03350.
D-Fructose 6-phosphate <=> D-Fructose 1,6-bisphosphate. Diphosphate + D-Fructose 6-phosphate <=> Orthophosphate + D-Fructose 1,6-bisphosphate (R00764, EC 2.7.1.90). Catalysed by ATP-dependent phosphofructokinase / diphosphate-dependent phosphofructokinase: TRQ7_03380.
L-2-Aminoadipate <=> 2-Oxoadipate. L-2-Aminoadipate + 2-Oxoglutarate <=> 2-Oxoadipate + L-Glutamate (R01939, EC 2.6.1.39). Catalysed by 2-aminoadipate transaminase: TRQ7_08655.
2-Oxoadipate <=> Glutaryl-CoA. 2-Oxoadipate + CoA + NAD+ <=> Glutaryl-CoA + CO2 + NADH + H+ (R01933, EC 1.2.1.-). Catalysed by dihydrolipoyl dehydrogenase: TRQ7_03075.
Deacetylcephalosporin C <=> Cephalosporin C. Cephalosporin C + H2O <=> Deacetylcephalosporin C + Acetate (R03062, EC 3.1.1.41). Catalysed by cephalosporin-C deacetylase: TRQ7_04585.
Indole <=> L-Tryptophan. L-Serine + Indole <=> L-Tryptophan + H2O (R00674, EC 4.2.1.20). Catalysed by tryptophan synthase alpha chain: TRQ7_04290; tryptophan synthase beta chain: TRQ7_04285; tryptophan synthase beta chain: TRQ7_02125.
S-Adenosyl-L-methionine <=> S-Adenosylmethioninamine. S-Adenosyl-L-methionine + H+ <=> S-Adenosylmethioninamine + CO2 (R00178, EC 4.1.1.50). Catalysed by S-adenosylmethionine decarboxylase: TRQ7_01440.
2,3,4,5-Tetrahydrodipicolinate <=> N-Acetyl-L-2-amino-6-oxopimelate. 2,3,4,5-Tetrahydrodipicolinate + Acetyl-CoA + H2O <=> N-Acetyl-L-2-amino-6-oxopimelate + CoA (R04364, EC 2.3.1.89). Catalysed by tetrahydrodipicolinate N-acetyltransferase: TRQ7_06310.
Prephenate <=> 3-(4-Hydroxyphenyl)pyruvate. Prephenate + NAD+ <=> 3-(4-Hydroxyphenyl)pyruvate + CO2 + NADH + H+ (R01728, EC 1.3.1.12). Catalysed by prephenate dehydrogenase: TRQ7_03130.
Isocitrate <=> Oxalosuccinate. Isocitrate + NADP+ <=> Oxalosuccinate + NADPH + H+ (R01899, EC 1.1.1.42). Catalysed by isocitrate dehydrogenase: TRQ7_08595.
Oxalosuccinate <=> 2-Oxoglutarate. Oxalosuccinate <=> 2-Oxoglutarate + CO2 (R00268, EC 1.1.1.42). Catalysed by isocitrate dehydrogenase: TRQ7_08595.
(S)-Malate <=> Fumarate. (S)-Malate <=> Fumarate + H2O (R01082, EC 4.2.1.2). Catalysed by fumarate hydratase subunit alpha: TRQ7_02110; fumarate hydratase subunit beta: TRQ7_02105.
alpha-D-Glucose 6-phosphate <=> beta-D-Glucose 6-phosphate (R02739, EC 5.3.1.9). Catalysed by glucose-6-phosphate isomerase: TRQ7_07525.
beta-D-Glucose 6-phosphate <=> D-Glucono-1,5-lactone 6-phosphate. beta-D-Glucose 6-phosphate + NADP+ <=> D-Glucono-1,5-lactone 6-phosphate + NADPH + H+ (R02736, EC 1.1.1.363, 1.1.1.49). Catalysed by glucose-6-phosphate 1-dehydrogenase: TRQ7_08560.
D-Glucono-1,5-lactone 6-phosphate <=> 6-Phospho-D-gluconate. D-Glucono-1,5-lactone 6-phosphate + H2O <=> 6-Phospho-D-gluconate (R02035, EC 3.1.1.31). Catalysed by 6-phosphogluconolactonase: TRQ7_08565.
6-Phospho-D-gluconate <=> D-Ribulose 5-phosphate. 6-Phospho-D-gluconate + NADP+ <=> D-Ribulose 5-phosphate + CO2 + NADPH + H+ (R01528, EC 1.1.1.44). Catalysed by 6-phosphogluconate dehydrogenase: TRQ7_02665.
6-Phospho-D-gluconate <=> D-Ribulose 5-phosphate. 6-Phospho-D-gluconate + NAD+ <=> D-Ribulose 5-phosphate + CO2 + NADH + H+ (R10221, EC 1.1.1.343). Catalysed by 6-phosphogluconate dehydrogenase: TRQ7_02665.
beta-D-Glucose 6-phosphate <=> D-Glucono-1,5-lactone 6-phosphate. beta-D-Glucose 6-phosphate + NAD+ <=> D-Glucono-1,5-lactone 6-phosphate + NADH + H+ (R10907, EC 1.1.1.363). Catalysed by glucose-6-phosphate 1-dehydrogenase: TRQ7_08560.
alpha-D-Glucose 6-phosphate <=> beta-D-Fructose 6-phosphate (R02740, EC 5.3.1.9). Catalysed by glucose-6-phosphate isomerase: TRQ7_07525.
alpha-D-Glucose 6-phosphate <=> D-Fructose 6-phosphate (R13199, EC 5.3.1.9). Catalysed by glucose-6-phosphate isomerase: TRQ7_07525.
D-Glucose 6-phosphate <=> D-Glucose. ATP + D-Glucose <=> ADP + D-Glucose 6-phosphate (R00299, EC 2.7.1.2). Catalysed by glucokinase: TRQ7_06560.
D-Gluconic acid <=> 6-Phospho-D-gluconate. ATP + D-Gluconic acid <=> ADP + 6-Phospho-D-gluconate (R01737, EC 2.7.1.12). Catalysed by gluconokinase: TRQ7_02640.
D-Glucose 6-phosphate <=> D-Fructose 6-phosphate (R00771, EC 5.3.1.9). Catalysed by glucose-6-phosphate isomerase: TRQ7_07525.
D-Glucose 6-phosphate <=> 1D-myo-Inositol 3-phosphate (R07324, EC 5.5.1.4). Catalysed by myo-inositol-1-phosphate synthase: TRQ7_06820.
1D-myo-Inositol 3-phosphate <=> myo-Inositol. 1D-myo-Inositol 3-phosphate + H2O <=> myo-Inositol + Orthophosphate (R01187, EC 3.1.3.25). Catalysed by myo-inositol-1(or 4)-monophosphatase: TRQ7_06850.
myo-Inositol <=> 2,4,6/3,5-Pentahydroxycyclohexanone. myo-Inositol + NAD+ <=> 2,4,6/3,5-Pentahydroxycyclohexanone + NADH + H+ (R01183, EC 1.1.1.18). Catalysed by myo-inositol 2-dehydrogenase / D-chiro-inositol 1-dehydrogenase: TRQ7_02775.
Starch <=> D-Glucose 1-phosphate. Starch + Orthophosphate <=> Amylose + D-Glucose 1-phosphate (R02111, EC 2.4.1.1). Catalysed by glycogen phosphorylase: TRQ7_08490; pullulanase: TRQ7_05285.
Starch <=> Maltose + Dextrin. Starch <=> Dextrin + Maltose (R02112, EC 3.2.1.1, 3.2.1.133). Catalysed by alpha-amylase: TRQ7_02970, TRQ7_05120, TRQ7_05260; cyclomaltodextrinase / maltogenic alpha-amylase / neopullulanase: TRQ7_05240.
Maltodextrin <=> Maltose. Maltodextrin + H2O <=> Maltose (R11262, EC 3.2.1.1, 3.2.1.133). Catalysed by alpha-amylase: TRQ7_02970, TRQ7_05120, TRQ7_05260; cyclomaltodextrinase / maltogenic alpha-amylase / neopullulanase: TRQ7_05240.
L-Homoserine <=> O-Succinyl-L-homoserine. Succinyl-CoA + L-Homoserine <=> CoA + O-Succinyl-L-homoserine (R01777, EC 2.3.1.46). Catalysed by homoserine O-succinyltransferase/O-acetyltransferase: TRQ7_00230.
L-Threonine <=> Glycine. L-Threonine <=> Glycine + Acetaldehyde (R00751, EC 4.1.2.48). Catalysed by threonine aldolase: TRQ7_06140.
L-Threonine <=> 2-Oxobutanoate. L-Threonine <=> 2-Oxobutanoate + Ammonia (R00996, EC 4.3.1.19). Catalysed by threonine dehydratase: TRQ7_02920.
Aminofructose 6-phosphate <=> Iminoerythrose 4-phosphate. Aminofructose 6-phosphate + D-Ribose 5-phosphate <=> Iminoerythrose 4-phosphate + Sedoheptulose 7-phosphate (R06590, EC 2.2.1.1). Catalysed by transketolase: TRQ7_06195.
AMP <=> ADP. ATP + AMP <=> 2 ADP (R00127, EC 2.7.4.3). Catalysed by adenylate kinase: TRQ7_06510.
IMP <=> 1-(5'-Phosphoribosyl)-5-formamido-4-imidazolecarboxamide. IMP + H2O <=> 1-(5'-Phosphoribosyl)-5-formamido-4-imidazolecarboxamide (R01127, EC 3.5.4.10). Catalysed by phosphoribosylaminoimidazolecarboxamide formyltransferase / IMP cyclohydrolase: TRQ7_08095.
IMP <=> Xanthosine 5'-phosphate. IMP + NAD+ + H2O <=> Xanthosine 5'-phosphate + NADH + H+ (R01130, EC 1.1.1.205). Catalysed by IMP dehydrogenase: TRQ7_07725.
Xanthosine 5'-phosphate <=> Xanthine. Xanthosine 5'-phosphate + Diphosphate <=> Xanthine + 5-Phospho-alpha-D-ribose 1-diphosphate (R02142, EC 2.4.2.8). Catalysed by hypoxanthine phosphoribosyltransferase: TRQ7_03865.
Xanthosine 5'-phosphate <=> Xanthosine. Xanthosine 5'-phosphate + H2O <=> Xanthosine + Orthophosphate (R02719, EC 3.1.3.5). Catalysed by 5'/3'-nucleotidase: TRQ7_05060; 5'-nucleotidase / UDP-sugar diphosphatase: TRQ7_05490.
Xanthosine <=> Xanthine. Xanthosine + Orthophosphate <=> Xanthine + alpha-D-Ribose 1-phosphate (R02297, EC 2.4.2.1). Catalysed by purine-nucleoside phosphorylase: TRQ7_05740, TRQ7_06105.
Sulfate <=> Adenylyl sulfate. ATP + Sulfate <=> Diphosphate + Adenylyl sulfate (R00529, EC 2.7.7.4). Catalysed by sulfate adenylyltransferase: sat (TRQ7_01625).
(S)-Lactate <=> Pyruvate. (S)-Lactate + NAD+ <=> Pyruvate + NADH + H+ (R00703, EC 1.1.1.27). Catalysed by L-lactate dehydrogenase: TRQ7_05435.
Ethanol <=> Acetaldehyde. Ethanol + NAD+ <=> Acetaldehyde + NADH + H+ (R00754, EC 1.1.1.1). Catalysed by alcohol dehydrogenase: TRQ7_04415.
5-Phosphoribosylamine <=> 5-Phospho-alpha-D-ribose 1-diphosphate. 5-Phosphoribosylamine + Diphosphate + L-Glutamate <=> L-Glutamine + 5-Phospho-alpha-D-ribose 1-diphosphate + H2O (R01072, EC 2.4.2.14). Catalysed by amidophosphoribosyltransferase: TRQ7_08105.
L-Leucine <=> 4-Methyl-2-oxopentanoate. L-Leucine + 2-Oxoglutarate <=> 4-Methyl-2-oxopentanoate + L-Glutamate (R01090, EC 2.6.1.42). Catalysed by branched-chain amino acid aminotransferase: TRQ7_00485.
alpha-D-Glucose <=> beta-D-Glucose (R01602, EC 5.1.3.3). Catalysed by aldose 1-epimerase: TRQ7_03430.
beta-D-Glucose <=> beta-D-Glucose 6-phosphate. ATP + beta-D-Glucose <=> ADP + beta-D-Glucose 6-phosphate (R01600, EC 2.7.1.2). Catalysed by glucokinase: TRQ7_06560.
Apo-[acyl-carrier protein] <=> Acyl-carrier protein. CoA + Apo-[acyl-carrier protein] <=> Adenosine 3',5'-bisphosphate + Acyl-carrier protein (R01625, EC 2.7.8.7). Catalysed by holo-[acyl-carrier protein] synthase: acpS (TRQ7_01210).
alpha-D-Glucose <=> alpha-D-Glucose 6-phosphate. ATP + alpha-D-Glucose <=> ADP + alpha-D-Glucose 6-phosphate (R01786, EC 2.7.1.2). Catalysed by glucokinase: TRQ7_06560.
N-Acetylornithine <=> N-Acetyl-L-glutamate 5-semialdehyde. N-Acetylornithine + 2-Oxoglutarate <=> N-Acetyl-L-glutamate 5-semialdehyde + L-Glutamate (R02283, EC 2.6.1.11). Catalysed by acetylornithine/N-succinyldiaminopimelate aminotransferase: TRQ7_07385.
Bilirubin beta-diglucuronide <=> D-Urobilinogen. Bilirubin beta-diglucuronide + 2 H2O + 3 Reduced acceptor <=> D-Urobilinogen + 2 D-Glucuronate + 3 Acceptor (R04979, EC 3.2.1.31). Catalysed by beta-glucuronidase: TRQ7_09015.
Prunasin <=> Mandelonitrile. Prunasin + H2O <=> Mandelonitrile + D-Glucose (R02558, EC 3.2.1.21). Catalysed by beta-glucosidase: TRQ7_04830; beta-glucosidase: TRQ7_05335.
N6-Acetyl-LL-2,6-diaminoheptanedioate <=> LL-2,6-Diaminoheptanedioate. N6-Acetyl-LL-2,6-diaminoheptanedioate + H2O <=> Acetate + LL-2,6-Diaminoheptanedioate (R02733, EC 3.5.1.47). Catalysed by N-acetyldiaminopimelate deacetylase: TRQ7_06325.
Prunasin <=> Amygdalin. Prunasin + D-Glucose <=> Amygdalin + H2O (R02985, EC 3.2.1.21). Catalysed by beta-glucosidase: TRQ7_04830; beta-glucosidase: TRQ7_05335.
5-Phosphoribosylamine <=> 5'-Phosphoribosylglycinamide. ATP + 5-Phosphoribosylamine + Glycine <=> ADP + Orthophosphate + 5'-Phosphoribosylglycinamide (R04144, EC 6.3.4.13). Catalysed by phosphoribosylamine---glycine ligase: TRQ7_08090.
5'-Phosphoribosylglycinamide <=> 5'-Phosphoribosyl-N-formylglycinamide. 10-Formyltetrahydrofolate + 5'-Phosphoribosylglycinamide <=> Tetrahydrofolate + 5'-Phosphoribosyl-N-formylglycinamide (R04325, EC 2.1.2.2). Catalysed by phosphoribosylglycinamide formyltransferase 1: TRQ7_08100.
5'-Phosphoribosyl-N-formylglycinamide <=> 2-(Formamido)-N1-(5'-phosphoribosyl)acetamidine. ATP + 5'-Phosphoribosyl-N-formylglycinamide + L-Glutamine + H2O <=> ADP + Orthophosphate + 2-(Formamido)-N1-(5'-phosphoribosyl)acetamidine + L-Glutamate (R04463, EC 6.3.5.3). Catalysed by phosphoribosylformylglycinamidine synthase subunit PurS: TRQ7_08120; phosphoribosylformylglycinamidine synthase subunit PurQ / glutaminase: TRQ7_08115; phosphoribosylformylglycinamidine synthase subunit PurL: TRQ7_08110.
2-(Formamido)-N1-(5'-phosphoribosyl)acetamidine <=> Aminoimidazole ribotide. ATP + 2-(Formamido)-N1-(5'-phosphoribosyl)acetamidine <=> ADP + Orthophosphate + Aminoimidazole ribotide (R04208, EC 6.3.3.1). Catalysed by phosphoribosylformylglycinamidine cyclo-ligase: TRQ7_08085.
Aminoimidazole ribotide <=> 5-Carboxyamino-1-(5-phospho-D-ribosyl)imidazole. ATP + Aminoimidazole ribotide + HCO3- <=> ADP + Orthophosphate + 5-Carboxyamino-1-(5-phospho-D-ribosyl)imidazole (R07404, EC 6.3.4.18). Catalysed by 5-(carboxyamino)imidazole ribonucleotide synthase: TRQ7_02620.
5-Carboxyamino-1-(5-phospho-D-ribosyl)imidazole <=> 1-(5-Phospho-D-ribosyl)-5-amino-4-imidazolecarboxylate (R07405, EC 5.4.99.18). Catalysed by 5-(carboxyamino)imidazole ribonucleotide mutase: TRQ7_02625.
1-(5-Phospho-D-ribosyl)-5-amino-4-imidazolecarboxylate <=> 1-(5'-Phosphoribosyl)-5-amino-4-(N-succinocarboxamide)-imidazole. ATP + 1-(5-Phospho-D-ribosyl)-5-amino-4-imidazolecarboxylate + L-Aspartate <=> ADP + Orthophosphate + 1-(5'-Phosphoribosyl)-5-amino-4-(N-succinocarboxamide)-imidazole (R04591, EC 6.3.2.6). Catalysed by phosphoribosylaminoimidazole-succinocarboxamide synthase: TRQ7_08125.
1-(5'-Phosphoribosyl)-5-amino-4-(N-succinocarboxamide)-imidazole <=> 1-(5'-Phosphoribosyl)-5-amino-4-imidazolecarboxamide. 1-(5'-Phosphoribosyl)-5-amino-4-(N-succinocarboxamide)-imidazole <=> Fumarate + 1-(5'-Phosphoribosyl)-5-amino-4-imidazolecarboxamide (R04559, EC 4.3.2.2). Catalysed by adenylosuccinate lyase: TRQ7_08820.
1-(5'-Phosphoribosyl)-5-amino-4-imidazolecarboxamide <=> 1-(5'-Phosphoribosyl)-5-formamido-4-imidazolecarboxamide. 10-Formyltetrahydrofolate + 1-(5'-Phosphoribosyl)-5-amino-4-imidazolecarboxamide <=> Tetrahydrofolate + 1-(5'-Phosphoribosyl)-5-formamido-4-imidazolecarboxamide (R04560, EC 2.1.2.3). Catalysed by phosphoribosylaminoimidazolecarboxamide formyltransferase / IMP cyclohydrolase: TRQ7_08095.
2-Octaprenyl-6-methoxy-1,4-benzoquinone <=> 2-Octaprenyl-3-methyl-6-methoxy-1,4-benzoquinone. 2-Octaprenyl-6-methoxy-1,4-benzoquinone + S-Adenosyl-L-methionine <=> 2-Octaprenyl-3-methyl-6-methoxy-1,4-benzoquinone + S-Adenosyl-L-homocysteine (R04990). Catalysed by demethylmenaquinone methyltransferase / 2-methoxy-6-polyprenyl-1,4-benzoquinol methylase: TRQ7_00890.
D-Fructose <=> D-Fructose 6-phosphate. ATP + D-Fructose <=> ADP + D-Fructose 6-phosphate (R00760, EC 2.7.1.4). Catalysed by fructokinase: TRQ7_03345.
Sucrose <=> D-Fructose. Sucrose + H2O <=> D-Fructose + D-Glucose (R00801, EC 3.2.1.26). Catalysed by beta-fructofuranosidase: TRQ7_06855.
Enzyme N6-(dihydrolipoyl)lysine + NAD+ <=> Enzyme N6-(lipoyl)lysine + NADH + H+ (R07618, EC 1.8.1.4). Catalysed by dihydrolipoyl dehydrogenase: TRQ7_03075.

## Other genes on the map
TRQ7_03535: pyruvate phosphate dikinase [K01006; EC 2.7.9.1]
TRQ7_04220: phosphate acyltransferase [K03621; EC 2.3.1.274]

## Modules complete in this genome
Valine/isoleucine biosynthesis, pyruvate => valine / 2-oxobutanoate => isoleucine (M00019)
Cysteine biosynthesis, serine => cysteine (M00021)
Tryptophan biosynthesis, chorismate => tryptophan (M00023)
Histidine biosynthesis, PRPP => histidine (M00026)
Threonine biosynthesis, aspartate => homoserine => threonine (M00018)
Leucine biosynthesis, 2-oxoisovalerate => 2-oxoisocaproate (M00432)
